Cardiolipin Biosynthesis CL(i-14:0/i-15:0/i-22:0/a-25:0)[rac] (PW450610)

Organism: Homo sapiens
Category: Metabolic

Summary
Cardiolipin (CL) is an important component of the inner mitochondrial membrane where it constitutes about 20% of the total lipid composition. It is essential for the optimal function of numerous enzymes that are involved in mitochondrial energy metabolism (Wikipedia). Cardiolipin biosynthesis occurs mainly in the mitochondria, but there also exists an alternative synthesis route for CDP-diacylglycerol that takes place in the endoplasmic reticulum. This second route may supplement this pathway. All membrane-localized enzymes are coloured dark green in the image. First, dihydroxyacetone phosphate (or glycerone phosphate) from glycolysis is used by the cytosolic enzyme glycerol-3-phosphate dehydrogenase [NAD(+)] to synthesize sn-glycerol 3-phosphate. Second, the mitochondrial outer membrane enzyme glycerol-3-phosphate acyltransferase esterifies an acyl-group to the sn-1 position of sn-glycerol 3-phosphate to form 1-acyl-sn-glycerol 3-phosphate (lysophosphatidic acid or LPA). Third, the enzyme 1-acyl-sn-glycerol-3-phosphate acyltransferase converts LPA into phosphatidic acid (PA or 1,2-diacyl-sn-glycerol 3-phosphate) by esterifying an acyl-group to the sn-2 position of the glycerol backbone. PA is then transferred to the inner mitochondrial membrane to continue cardiolipin synthesis. Fourth, magnesium-dependent phosphatidate cytidylyltransferase catalyzes the conversion of PA into CDP-diacylglycerol. Fifth, CDP-diacylglycerol--glycerol-3-phosphate 3-phosphatidyltransferase synthesizes phosphatidylglycerophosphate (PGP). Sixth, phosphatidylglycerophosphatase and protein-tyrosine phosphatase dephosphorylates PGP to form phosphatidylglycerol (PG). Last, cardiolipin synthase catalyzes the synthesis of cardiolipin by transferring a phosphatidyl group from a second CDP-diacylglycerol to PG. It requires a divalent metal cation cofactor.

Proteins
Glycerol-3-phosphate dehydrogenase [NAD(+)], cytoplasmic (GPD1, P21695); 1-Acyl-sn-glycerol-3-phosphate acyltransferase epsilon (AGPAT5, Q9NUQ2); Phosphatidate cytidylyltransferase 2 (CDS2, O95674); CDP-diacylglycerol--glycerol-3-phosphate 3-phosphatidyltransferase, mitochondrial (PGS1, Q32NB8); Phosphatidylglycerophosphatase and protein-tyrosine phosphatase 1 (PTPMT1, Q8WUK0); Cardiolipin synthase (CRLS1, Q9UJA2); Glycerol-3-phosphate acyltransferase

Genes in the diagram
GPAM

Metabolites
CDP-DG(i-14:0/i-15:0); CDP-DG(i-22:0/a-25:0); Coenzyme A; Cytidine monophosphate; Cytidine triphosphate; Dihydroxyacetone phosphate; Glycerol 3-phosphate; Hydrogen Ion; Isopentadecanoyl-CoA; Isotetradecanoyl-CoA; LysoPA(i-14:0/0:0); NAD; NADH; PA(i-14:0/i-15:0); PG(16:0/16:0); PGP(i-14:0/i-15:0); Phosphate; Pyrophosphate; Water

Reactions among these elements
1. Dihydroxyacetone phosphate + NADH => Glycerol 3-phosphate + NAD; catalysed by Glycerol-3-phosphate dehydrogenase [NAD(+)], cytoplasmic (GPD1)
2. Isotetradecanoyl-CoA + Glycerol 3-phosphate => Coenzyme A + LysoPA(i-14:0/0:0); catalysed by Glycerol-3-phosphate acyltransferase (GPAM)
3. LysoPA(i-14:0/0:0) + Isopentadecanoyl-CoA => PA(i-14:0/i-15:0) + Coenzyme A; catalysed by 1-Acyl-sn-glycerol-3-phosphate acyltransferase epsilon (AGPAT5)
4. Cytidine triphosphate + PA(i-14:0/i-15:0) => Pyrophosphate + CDP-DG(i-14:0/i-15:0); catalysed by Phosphatidate cytidylyltransferase 2 (CDS2)
5. CDP-DG(i-14:0/i-15:0) + Glycerol 3-phosphate => PGP(i-14:0/i-15:0) + Cytidine monophosphate; catalysed by CDP-diacylglycerol--glycerol-3-phosphate 3-phosphatidyltransferase, mitochondrial (PGS1)

References
PMID 16678169, PMID 21173190, PMID 22409430, PMID 16460752